A KEGG organism pathway
Organism: Mycobacterium tuberculosis variant bovis AF2122/97 (Prokaryotes > Bacteria > Actinomycetota > Mycobacterium)
Genes are placed on KEGG's reference pathway by orthology. The organism may not use every step.

Reaction sequence 1
Step 1: Acetyl-[acyl-carrier protein] + Malonyl-[acyl-carrier protein] => Acetoacetyl-[acp]. Acetyl-[acyl-carrier protein] + Malonyl-[acyl-carrier protein] <=> Acetoacetyl-[acp] + CO2 + Acyl-carrier protein (R04355, EC 2.3.1.179, 2.3.1.-). Catalysed by 3-oxoacyl-[acyl-carrier-protein] synthase II: pks6a (BQ2027_MB0412); fatty acid synthase, bacteria type: fas (BQ2027_MB2553C).
Step 2: Acetoacetyl-[acp] => (3R)-3-Hydroxybutanoyl-[acyl-carrier protein]. (3R)-3-Hydroxybutanoyl-[acyl-carrier protein] + NADP+ <=> Acetoacetyl-[acp] + NADPH + H+ (R04533, EC 1.1.1.100, 2.3.1.-). Catalysed by 3-oxoacyl-[acyl-carrier protein] reductase: fabG4 (BQ2027_MB0248C), fabG2 (BQ2027_MB1385), BQ2027_MB3589C; fatty acid synthase, bacteria type: fas.
Step 3: (3R)-3-Hydroxybutanoyl-[acyl-carrier protein] => But-2-enoyl-[acyl-carrier protein]. (3R)-3-Hydroxybutanoyl-[acyl-carrier protein] <=> But-2-enoyl-[acyl-carrier protein] + H2O (R04428, EC 2.3.1.-). Catalysed by fatty acid synthase, bacteria type: fas.
Step 4: But-2-enoyl-[acyl-carrier protein] => Butyryl-[acp]. Butyryl-[acp] + NAD+ <=> But-2-enoyl-[acyl-carrier protein] + NADH + H+ (R04429, EC 2.3.1.-). Catalysed by fatty acid synthase, bacteria type: fas.
Step 5: Butyryl-[acp] + Malonyl-[acyl-carrier protein] => 3-Oxohexanoyl-[acp]. Butyryl-[acp] + Malonyl-[acyl-carrier protein] <=> 3-Oxohexanoyl-[acp] + CO2 + Acyl-carrier protein (R04952, EC 2.3.1.179, 2.3.1.-). Catalysed by 3-oxoacyl-[acyl-carrier-protein] synthase II: pks6a; fatty acid synthase, bacteria type: fas.
Step 6: 3-Oxohexanoyl-[acp] => (3R)-3-Hydroxyhexanoyl-[acyl-carrier protein]. (3R)-3-Hydroxyhexanoyl-[acyl-carrier protein] + NADP+ <=> 3-Oxohexanoyl-[acp] + NADPH + H+ (R04953, EC 1.1.1.100, 2.3.1.-). Catalysed by 3-oxoacyl-[acyl-carrier protein] reductase: fabG4, fabG2, BQ2027_MB3589C; fatty acid synthase, bacteria type: fas.
Step 7: (3R)-3-Hydroxyhexanoyl-[acyl-carrier protein] => trans-Hex-2-enoyl-[acp]. (3R)-3-Hydroxyhexanoyl-[acyl-carrier protein] <=> trans-Hex-2-enoyl-[acp] + H2O (R04954, EC 2.3.1.-). Catalysed by fatty acid synthase, bacteria type: fas.
Step 8: trans-Hex-2-enoyl-[acp] => Hexanoyl-[acp]. Hexanoyl-[acp] + NAD+ <=> trans-Hex-2-enoyl-[acp] + NADH + H+ (R04955, EC 2.3.1.-). Catalysed by fatty acid synthase, bacteria type: fas.
Step 9: Hexanoyl-[acp] + Malonyl-[acyl-carrier protein] => 3-Oxooctanoyl-[acp]. Hexanoyl-[acp] + Malonyl-[acyl-carrier protein] <=> 3-Oxooctanoyl-[acp] + CO2 + Acyl-carrier protein (R04957, EC 2.3.1.179, 2.3.1.-). Catalysed by 3-oxoacyl-[acyl-carrier-protein] synthase II: pks6a; fatty acid synthase, bacteria type: fas.
Step 10: 3-Oxooctanoyl-[acp] => (3R)-3-Hydroxyoctanoyl-[acyl-carrier protein]. (3R)-3-Hydroxyoctanoyl-[acyl-carrier protein] + NADP+ <=> 3-Oxooctanoyl-[acp] + NADPH + H+ (R04536, EC 1.1.1.100, 2.3.1.-). Catalysed by 3-oxoacyl-[acyl-carrier protein] reductase: fabG4, fabG2, BQ2027_MB3589C; fatty acid synthase, bacteria type: fas.
Step 11: (3R)-3-Hydroxyoctanoyl-[acyl-carrier protein] => trans-Oct-2-enoyl-[acp]. (3R)-3-Hydroxyoctanoyl-[acyl-carrier protein] <=> trans-Oct-2-enoyl-[acp] + H2O (R04537, EC 2.3.1.-). Catalysed by fatty acid synthase, bacteria type: fas.
Step 12: trans-Oct-2-enoyl-[acp] => Octanoyl-[acp]. Octanoyl-[acp] + NAD+ <=> trans-Oct-2-enoyl-[acp] + NADH + H+ (R04958, EC 2.3.1.-). Catalysed by fatty acid synthase, bacteria type: fas.
Step 13: Octanoyl-[acp] + Malonyl-[acyl-carrier protein] => 3-Oxodecanoyl-[acp]. Octanoyl-[acp] + Malonyl-[acyl-carrier protein] <=> 3-Oxodecanoyl-[acp] + CO2 + Acyl-carrier protein (R04960, EC 2.3.1.179, 2.3.1.-). Catalysed by 3-oxoacyl-[acyl-carrier-protein] synthase II: pks6a; fatty acid synthase, bacteria type: fas.
Step 14: 3-Oxodecanoyl-[acp] => (3R)-3-Hydroxydecanoyl-[acyl-carrier protein]. (3R)-3-Hydroxydecanoyl-[acyl-carrier protein] + NADP+ <=> 3-Oxodecanoyl-[acp] + NADPH (R04534, EC 1.1.1.100, 2.3.1.-). Catalysed by 3-oxoacyl-[acyl-carrier protein] reductase: fabG4, fabG2, BQ2027_MB3589C; fatty acid synthase, bacteria type: fas.
Step 15: (3R)-3-Hydroxydecanoyl-[acyl-carrier protein] => trans-Dec-2-enoyl-[acp]. (3R)-3-Hydroxydecanoyl-[acyl-carrier protein] <=> trans-Dec-2-enoyl-[acp] + H2O (R04535, EC 2.3.1.-). Catalysed by fatty acid synthase, bacteria type: fas.
Step 16: trans-Dec-2-enoyl-[acp] => Decanoyl-[acp]. Decanoyl-[acp] + NAD+ <=> trans-Dec-2-enoyl-[acp] + NADH + H+ (R04961, EC 2.3.1.-). Catalysed by fatty acid synthase, bacteria type: fas.
Step 17: Decanoyl-[acp] + Malonyl-[acyl-carrier protein] => 3-Oxododecanoyl-[acp]. Decanoyl-[acp] + Malonyl-[acyl-carrier protein] <=> 3-Oxododecanoyl-[acp] + CO2 + Acyl-carrier protein (R04963, EC 2.3.1.179, 2.3.1.-). Catalysed by 3-oxoacyl-[acyl-carrier-protein] synthase II: pks6a; fatty acid synthase, bacteria type: fas.
Step 18: 3-Oxododecanoyl-[acp] => (3R)-3-Hydroxydodecanoyl-[acyl-carrier protein]. (3R)-3-Hydroxydodecanoyl-[acyl-carrier protein] + NADP+ <=> 3-Oxododecanoyl-[acp] + NADPH + H+ (R04964, EC 1.1.1.100, 2.3.1.-). Catalysed by 3-oxoacyl-[acyl-carrier protein] reductase: fabG4, fabG2, BQ2027_MB3589C; fatty acid synthase, bacteria type: fas.
Step 19: (3R)-3-Hydroxydodecanoyl-[acyl-carrier protein] => trans-Dodec-2-enoyl-[acp]. (3R)-3-Hydroxydodecanoyl-[acyl-carrier protein] <=> trans-Dodec-2-enoyl-[acp] + H2O (R04965, EC 2.3.1.-). Catalysed by fatty acid synthase, bacteria type: fas.
Step 20: trans-Dodec-2-enoyl-[acp] => Dodecanoyl-[acyl-carrier protein]. Dodecanoyl-[acyl-carrier protein] + NAD+ <=> trans-Dodec-2-enoyl-[acp] + NADH + H+ (R04724, EC 2.3.1.-). Catalysed by fatty acid synthase, bacteria type: fas.
Step 21: Dodecanoyl-[acyl-carrier protein] + Malonyl-[acyl-carrier protein] => 3-Oxotetradecanoyl-[acp]. Dodecanoyl-[acyl-carrier protein] + Malonyl-[acyl-carrier protein] <=> 3-Oxotetradecanoyl-[acp] + CO2 + Acyl-carrier protein (R04726, EC 2.3.1.179, 2.3.1.-). Catalysed by 3-oxoacyl-[acyl-carrier-protein] synthase II: pks6a; fatty acid synthase, bacteria type: fas.
Step 22: 3-Oxotetradecanoyl-[acp] => (3R)-3-Hydroxytetradecanoyl-[acyl-carrier protein]. (3R)-3-Hydroxytetradecanoyl-[acyl-carrier protein] + NADP+ <=> 3-Oxotetradecanoyl-[acp] + NADPH + H+ (R04566, EC 1.1.1.100, 2.3.1.-). Catalysed by 3-oxoacyl-[acyl-carrier protein] reductase: fabG4, fabG2, BQ2027_MB3589C; fatty acid synthase, bacteria type: fas.
Step 23: (3R)-3-Hydroxytetradecanoyl-[acyl-carrier protein] => trans-Tetradec-2-enoyl-[acp]. (3R)-3-Hydroxytetradecanoyl-[acyl-carrier protein] <=> trans-Tetradec-2-enoyl-[acp] + H2O (R04568, EC 2.3.1.-). Catalysed by fatty acid synthase, bacteria type: fas.
Step 24: trans-Tetradec-2-enoyl-[acp] => Tetradecanoyl-[acp]. Tetradecanoyl-[acp] + NAD+ <=> trans-Tetradec-2-enoyl-[acp] + NADH + H+ (R04966, EC 2.3.1.-). Catalysed by fatty acid synthase, bacteria type: fas.
Step 25: Tetradecanoyl-[acp] + Malonyl-[acyl-carrier protein] => 3-Oxohexadecanoyl-[acp]. Tetradecanoyl-[acp] + Malonyl-[acyl-carrier protein] <=> 3-Oxohexadecanoyl-[acp] + CO2 + Acyl-carrier protein (R04968, EC 2.3.1.179, 2.3.1.-). Catalysed by 3-oxoacyl-[acyl-carrier-protein] synthase II: pks6a; fatty acid synthase, bacteria type: fas.
Step 26: 3-Oxohexadecanoyl-[acp] => (3R)-3-Hydroxypalmitoyl-[acyl-carrier protein]. (3R)-3-Hydroxypalmitoyl-[acyl-carrier protein] + NADP+ <=> 3-Oxohexadecanoyl-[acp] + NADPH + H+ (R04543, EC 1.1.1.100, 2.3.1.-). Catalysed by 3-oxoacyl-[acyl-carrier protein] reductase: fabG4, fabG2, BQ2027_MB3589C; fatty acid synthase, bacteria type: fas.
Step 27: (3R)-3-Hydroxypalmitoyl-[acyl-carrier protein] => trans-Hexadec-2-enoyl-[acp]. (3R)-3-Hydroxypalmitoyl-[acyl-carrier protein] <=> trans-Hexadec-2-enoyl-[acp] + H2O (R04544, EC 2.3.1.-). Catalysed by fatty acid synthase, bacteria type: fas.
Step 28: trans-Hexadec-2-enoyl-[acp] => Hexadecanoyl-[acp]. Hexadecanoyl-[acp] + NAD+ <=> trans-Hexadec-2-enoyl-[acp] + NADH + H+ (R04969, EC 2.3.1.-). Catalysed by fatty acid synthase, bacteria type: fas.

Reaction sequence 2 (genes listed for only part of it)
Step 1: Palmitoyl-CoA => trans-Hexadec-2-enoyl-CoA. Palmitoyl-CoA + FAD <=> trans-Hexadec-2-enoyl-CoA + FADH2 (R01279, EC 1.3.8.7, 1.3.8.8). Catalysed by acyl-CoA dehydrogenase: fadE1 (BQ2027_MB0136C), fadE2 (BQ2027_MB0159C), fadE4 (BQ2027_MB0236), fadE13 (BQ2027_MB1000C), fadE23 (BQ2027_MB3164); long-chain-acyl-CoA dehydrogenase: fadE20 (BQ2027_MB2743C).
Step 2: trans-Hexadec-2-enoyl-CoA <=> (S)-3-Hydroxyhexadecanoyl-CoA. (S)-3-Hydroxyhexadecanoyl-CoA <=> trans-Hexadec-2-enoyl-CoA + H2O (R04738, EC 4.2.1.17). Catalysed by enoyl-CoA hydratase: echA8 (BQ2027_MB1099C), echA12 (BQ2027_MB1507), echA13 (BQ2027_MB1970C), echA14 (BQ2027_MB2511), echA17 (BQ2027_MB3065C), echA4 (Mb0692), echA5 (Mb0694), echA6 (Mb0929), echA12 (Mb1507), echA14 (Mb2511), echA15 (Mb2698), echA16 (Mb2855), echA18 (Mb3408), echA19 (Mb3545), echA20 (Mb3580), echA21 (Mb3803); 3-hydroxyacyl-CoA dehydrogenase / enoyl-CoA hydratase / 3-hydroxybutyryl-CoA epimerase: fadB (BQ2027_MB0883).
Step 3: (S)-3-Hydroxyhexadecanoyl-CoA <=> 3-Oxopalmitoyl-CoA. (S)-3-Hydroxyhexadecanoyl-CoA + NAD+ <=> 3-Oxopalmitoyl-CoA + NADH + H+ (R04737, EC 1.1.1.35). Catalysed by 3-hydroxyacyl-CoA dehydrogenase / enoyl-CoA hydratase / 3-hydroxybutyryl-CoA epimerase: fadB.
Step 4: 3-Oxopalmitoyl-CoA <=> Tetradecanoyl-CoA + Acetyl-CoA. Tetradecanoyl-CoA + Acetyl-CoA <=> CoA + 3-Oxopalmitoyl-CoA (R03991, EC 2.3.1.16). Catalysed by acetyl-CoA acyltransferase: fadA5 (BQ2027_MB3576), fadA6 (BQ2027_MB3586C), ltp1 (BQ2027_MB2813C).
Step 5: Tetradecanoyl-CoA => trans-Tetradec-2-enoyl-CoA. Tetradecanoyl-CoA + FAD <=> trans-Tetradec-2-enoyl-CoA + FADH2 (R03990, EC 1.3.8.7, 1.3.8.8). Catalysed by acyl-CoA dehydrogenase: fadE1, fadE2, fadE4, fadE13, fadE23; long-chain-acyl-CoA dehydrogenase: fadE20.
Step 6: trans-Tetradec-2-enoyl-CoA <=> (S)-3-Hydroxytetradecanoyl-CoA. (S)-3-Hydroxytetradecanoyl-CoA <=> trans-Tetradec-2-enoyl-CoA + H2O (R04740, EC 4.2.1.17). Catalysed by enoyl-CoA hydratase: echA8, echA12, echA13, echA14, echA17, echA4, echA5, echA6, echA15, echA16, echA18, echA19, echA20, echA21; 3-hydroxyacyl-CoA dehydrogenase / enoyl-CoA hydratase / 3-hydroxybutyryl-CoA epimerase: fadB.
Step 7: (S)-3-Hydroxytetradecanoyl-CoA <=> 3-Oxotetradecanoyl-CoA. (S)-3-Hydroxytetradecanoyl-CoA + NAD+ <=> 3-Oxotetradecanoyl-CoA + NADH (R04739, EC 1.1.1.35). Catalysed by 3-hydroxyacyl-CoA dehydrogenase / enoyl-CoA hydratase / 3-hydroxybutyryl-CoA epimerase: fadB.
Step 8: 3-Oxotetradecanoyl-CoA <=> Lauroyl-CoA + Acetyl-CoA. Lauroyl-CoA + Acetyl-CoA <=> CoA + 3-Oxotetradecanoyl-CoA (R03858, EC 2.3.1.16). Catalysed by acetyl-CoA acyltransferase: fadA5, fadA6, ltp1.
Step 9: Lauroyl-CoA => 2-trans-Dodecenoyl-CoA. Lauroyl-CoA + FAD <=> 2-trans-Dodecenoyl-CoA + FADH2 (R03857, EC 1.3.8.7, 1.3.8.8). Catalysed by acyl-CoA dehydrogenase: fadE1, fadE2, fadE4, fadE13, fadE23; long-chain-acyl-CoA dehydrogenase: fadE20.
Step 10: 2-trans-Dodecenoyl-CoA <=> (S)-3-Hydroxydodecanoyl-CoA. (S)-3-Hydroxydodecanoyl-CoA <=> 2-trans-Dodecenoyl-CoA + H2O (R04170, EC 4.2.1.17). Catalysed by enoyl-CoA hydratase: echA8, echA12, echA13, echA14, echA17, echA4, echA5, echA6, echA15, echA16, echA18, echA19, echA20, echA21; 3-hydroxyacyl-CoA dehydrogenase / enoyl-CoA hydratase / 3-hydroxybutyryl-CoA epimerase: fadB.
Step 11: (S)-3-Hydroxydodecanoyl-CoA <=> 3-Oxododecanoyl-CoA. (S)-3-Hydroxydodecanoyl-CoA + NAD+ <=> 3-Oxododecanoyl-CoA + NADH + H+ (R04741, EC 1.1.1.35). Catalysed by 3-hydroxyacyl-CoA dehydrogenase / enoyl-CoA hydratase / 3-hydroxybutyryl-CoA epimerase: fadB.
Step 12: 3-Oxododecanoyl-CoA <=> Decanoyl-CoA + Acetyl-CoA. Decanoyl-CoA + Acetyl-CoA <=> CoA + 3-Oxododecanoyl-CoA (R04742, EC 2.3.1.16). Catalysed by acetyl-CoA acyltransferase: fadA5, fadA6, ltp1.
Step 13: Decanoyl-CoA => trans-Dec-2-enoyl-CoA. Decanoyl-CoA + FAD <=> trans-Dec-2-enoyl-CoA + FADH2 (R04754, EC 1.3.8.7, 1.3.8.8). Catalysed by acyl-CoA dehydrogenase: fadE1, fadE2, fadE4, fadE13, fadE23; long-chain-acyl-CoA dehydrogenase: fadE20.
Step 14: trans-Dec-2-enoyl-CoA <=> (S)-Hydroxydecanoyl-CoA. (S)-Hydroxydecanoyl-CoA <=> trans-Dec-2-enoyl-CoA + H2O (R04744, EC 4.2.1.17). Catalysed by enoyl-CoA hydratase: echA8, echA12, echA13, echA14, echA17, echA4, echA5, echA6, echA15, echA16, echA18, echA19, echA20, echA21; 3-hydroxyacyl-CoA dehydrogenase / enoyl-CoA hydratase / 3-hydroxybutyryl-CoA epimerase: fadB.
Step 15: (S)-Hydroxydecanoyl-CoA <=> 3-Oxodecanoyl-CoA. Reaction R04743. No gene is listed for this step.
Step 16: 3-Oxodecanoyl-CoA <=> Octanoyl-CoA + Acetyl-CoA. Octanoyl-CoA + Acetyl-CoA <=> CoA + 3-Oxodecanoyl-CoA (R03778, EC 2.3.1.16). Catalysed by acetyl-CoA acyltransferase: fadA5, fadA6, ltp1.
Step 17: Octanoyl-CoA => trans-Oct-2-enoyl-CoA. Octanoyl-CoA + FAD <=> trans-Oct-2-enoyl-CoA + FADH2 (R03777, EC 1.3.8.7, 1.3.8.8). Catalysed by acyl-CoA dehydrogenase: fadE1, fadE2, fadE4, fadE13, fadE23; long-chain-acyl-CoA dehydrogenase: fadE20.
Step 18: trans-Oct-2-enoyl-CoA <=> (S)-3-Hydroxyoctanoyl-CoA. (S)-3-Hydroxyoctanoyl-CoA <=> trans-Oct-2-enoyl-CoA + H2O (R04746, EC 4.2.1.17). Catalysed by enoyl-CoA hydratase: echA8, echA12, echA13, echA14, echA17, echA4, echA5, echA6, echA15, echA16, echA18, echA19, echA20, echA21; 3-hydroxyacyl-CoA dehydrogenase / enoyl-CoA hydratase / 3-hydroxybutyryl-CoA epimerase: fadB.
Step 19: (S)-3-Hydroxyoctanoyl-CoA <=> 3-Oxooctanoyl-CoA. (S)-3-Hydroxyoctanoyl-CoA + NAD+ <=> 3-Oxooctanoyl-CoA + NADH + H+ (R04745, EC 1.1.1.35). Catalysed by 3-hydroxyacyl-CoA dehydrogenase / enoyl-CoA hydratase / 3-hydroxybutyryl-CoA epimerase: fadB.
Step 20: 3-Oxooctanoyl-CoA <=> Hexanoyl-CoA + Acetyl-CoA. Hexanoyl-CoA + Acetyl-CoA <=> CoA + 3-Oxooctanoyl-CoA (R04747, EC 2.3.1.16). Catalysed by acetyl-CoA acyltransferase: fadA5, fadA6, ltp1.
Step 21: Hexanoyl-CoA => trans-Hex-2-enoyl-CoA. Hexanoyl-CoA + FAD <=> trans-Hex-2-enoyl-CoA + FADH2 (R04751, EC 1.3.8.7, 1.3.8.8). Catalysed by acyl-CoA dehydrogenase: fadE1, fadE2, fadE4, fadE13, fadE23; long-chain-acyl-CoA dehydrogenase: fadE20.
Step 22: trans-Hex-2-enoyl-CoA <=> (S)-Hydroxyhexanoyl-CoA. (S)-Hydroxyhexanoyl-CoA <=> trans-Hex-2-enoyl-CoA + H2O (R04749, EC 4.2.1.17). Catalysed by enoyl-CoA hydratase: echA8, echA12, echA13, echA14, echA17, echA4, echA5, echA6, echA15, echA16, echA18, echA19, echA20, echA21; 3-hydroxyacyl-CoA dehydrogenase / enoyl-CoA hydratase / 3-hydroxybutyryl-CoA epimerase: fadB.
Step 23: (S)-Hydroxyhexanoyl-CoA <=> 3-Oxohexanoyl-CoA. (S)-Hydroxyhexanoyl-CoA + NAD+ <=> 3-Oxohexanoyl-CoA + NADH + H+ (R04748, EC 1.1.1.35). Catalysed by 3-hydroxyacyl-CoA dehydrogenase / enoyl-CoA hydratase / 3-hydroxybutyryl-CoA epimerase: fadB.
Step 24: 3-Oxohexanoyl-CoA <=> Butanoyl-CoA + Acetyl-CoA. Acetyl-CoA + Butanoyl-CoA <=> CoA + 3-Oxohexanoyl-CoA (R01177, EC 2.3.1.16, 2.3.1.9). Catalysed by acetyl-CoA C-acetyltransferase: fadA2 (BQ2027_MB0249), fadA (BQ2027_MB0882), BQ2027_MB0938C, fadA3 (BQ2027_MB1103C), fadA4 (BQ2027_MB1358), BQ2027_MB1898, ltp3 (BQ2027_MB3553), fadA5, fadA6, fadA2 (Mb0249), fadA (Mb0882), acetyl-CoA acetyltransferase (Mb1167), fadA4 (Mb1358), acetyl-CoA acetyltransferase (Mb1898), acetyl-CoA acetyltransferase (Mb3553), fadA5 (Mb3576); acetyl-CoA acyltransferase: fadA5, fadA6, ltp1.
Step 25: Butanoyl-CoA <=> Crotonoyl-CoA. Butanoyl-CoA + FAD <=> FADH2 + Crotonoyl-CoA (R01175, EC 1.3.8.7). Catalysed by acyl-CoA dehydrogenase: fadE1, fadE2, fadE4, fadE13, fadE23.
Step 26: Crotonoyl-CoA <=> (S)-3-Hydroxybutanoyl-CoA. (S)-3-Hydroxybutanoyl-CoA <=> Crotonoyl-CoA + H2O (R03026, EC 4.2.1.17). Catalysed by enoyl-CoA hydratase: echA8, echA12, echA13, echA14, echA17, echA4, echA5, echA6, echA15, echA16, echA18, echA19, echA20, echA21; 3-hydroxyacyl-CoA dehydrogenase / enoyl-CoA hydratase / 3-hydroxybutyryl-CoA epimerase: fadB.
Step 27: (S)-3-Hydroxybutanoyl-CoA <=> Acetoacetyl-CoA. (S)-3-Hydroxybutanoyl-CoA + NAD+ <=> Acetoacetyl-CoA + NADH + H+ (R01975, EC 1.1.1.35). Catalysed by 3-hydroxyacyl-CoA dehydrogenase / enoyl-CoA hydratase / 3-hydroxybutyryl-CoA epimerase: fadB.
Step 28: Acetoacetyl-CoA <=> Acetyl-CoA. 2 Acetyl-CoA <=> CoA + Acetoacetyl-CoA (R00238, EC 2.3.1.16, 2.3.1.9). Catalysed by acetyl-CoA C-acetyltransferase: fadA2, fadA, BQ2027_MB0938C, fadA3, fadA4, BQ2027_MB1898, ltp3, fadA5, fadA6, acetyl-CoA acetyltransferase; acetyl-CoA acyltransferase: fadA5, fadA6, ltp1.

Reaction sequence 3
Step 1: Acetyl-CoA => Malonyl-CoA. ATP + Acetyl-CoA + HCO3- <=> ADP + Orthophosphate + Malonyl-CoA (R00742, EC 6.4.1.2). Catalysed by acetyl-CoA carboxylase biotin carboxyl carrier protein: TB7.3 (BQ2027_MB3247C); acetyl-CoA/propionyl-CoA/long-chain acyl-CoA carboxylase, biotin carboxylase, biotin carboxyl carrier protein: accA3 (BQ2027_MB3313); acetyl-CoA/propionyl-CoA carboxylase carboxyl transferase subunit: accD6 (BQ2027_MB2271).
Step 2: Malonyl-CoA => Malonyl-[acyl-carrier protein]. Malonyl-CoA + Acyl-carrier protein <=> CoA + Malonyl-[acyl-carrier protein] (R01626, EC 2.3.1.39, 2.3.1.-). Catalysed by [acyl-carrier-protein] S-malonyltransferase: fabD2 (BQ2027_MB0668), fabD (BQ2027_MB2267); fatty acid synthase, bacteria type: fas.
Step 3: From the substrate of step 1: Acetyl-CoA => Acetyl-[acyl-carrier protein]. Acetyl-CoA + Acyl-carrier protein <=> CoA + Acetyl-[acyl-carrier protein] (R01624, EC 2.3.1.-). Catalysed by fatty acid synthase, bacteria type: fas.
Step 4: Acetyl-[acyl-carrier protein] + Malonyl-[acyl-carrier protein] => Acetoacetyl-[acp]. Reaction R04355 (pks6a, fas), as in step 1 of reaction sequence 1.

Further reactions
Hexadecanoic acid => Palmitoyl-CoA. ATP + Hexadecanoic acid + CoA <=> AMP + Palmitoyl-CoA + Diphosphate (R01280, EC 6.2.1.3). Catalysed by long-chain-fatty-acid---CoA ligase: fadD15 (BQ2027_MB2210).
Hexadecanoyl-[acp] => 3-Oxostearoyl-[acp]. Hexadecanoyl-[acp] + Malonyl-[acyl-carrier protein] <=> 3-Oxostearoyl-[acp] + Acyl-carrier protein + CO2 (R07762, EC 2.3.1.179, 2.3.1.-). Catalysed by 3-oxoacyl-[acyl-carrier-protein] synthase II: pks6a; fatty acid synthase, bacteria type: fas.
3-Oxostearoyl-[acp] => (3R)-3-Hydroxyoctadecanoyl-[acyl-carrier protein]. 3-Oxostearoyl-[acp] + NADPH + H+ <=> (3R)-3-Hydroxyoctadecanoyl-[acyl-carrier protein] + NADP+ (R07763, EC 1.1.1.100, 2.3.1.-). Catalysed by 3-oxoacyl-[acyl-carrier protein] reductase: fabG4, fabG2, BQ2027_MB3589C; fatty acid synthase, bacteria type: fas.
(3R)-3-Hydroxyoctadecanoyl-[acyl-carrier protein] => (2E)-Octadecenoyl-[acp]. (3R)-3-Hydroxyoctadecanoyl-[acyl-carrier protein] <=> (2E)-Octadecenoyl-[acp] + H2O (R07764, EC 2.3.1.-). Catalysed by fatty acid synthase, bacteria type: fas.
(2E)-Octadecenoyl-[acp] => Octadecanoyl-[acyl-carrier protein]. (2E)-Octadecenoyl-[acp] + NADH + H+ <=> Octadecanoyl-[acyl-carrier protein] + NAD+ (R07765, EC 2.3.1.-). Catalysed by fatty acid synthase, bacteria type: fas.
Links Octadecanoyl-[acyl-carrier protein] and Oleoyl-[acyl-carrier protein]. Octadecanoyl-[acyl-carrier protein] + 2 Reduced ferredoxin + Oxygen + 2 H+ <=> Oleoyl-[acyl-carrier protein] + 2 Oxidized ferredoxin + 2 H2O (R03370, EC 1.14.19.2). Catalysed by acyl-[acyl-carrier protein] desaturase: desA1 (BQ2027_MB0847C); acyl-[acyl-carrier protein] desaturase: desA2 (BQ2027_MB1124).
Hexadecanoyl-[acp] => Palmitoyl-CoA. Hexadecanoyl-[acp] + CoA <=> Palmitoyl-CoA + Acyl-carrier protein (R10700, EC 2.3.1.-). Catalysed by fatty acid synthase, bacteria type: fas.
Links Stearoyl-CoA and Oleoyl-CoA. Stearoyl-CoA + NADPH + H+ + Oxygen <=> Oleoyl-CoA + NADP+ + 2 H2O (R12048, EC 1.14.19.-). Catalysed by NADPH-dependent stearoyl-CoA 9-desaturase: desa3 (BQ2027_MB3258C); stearoyl-CoA 9-desaturase NADPH oxidoreductase: BQ2027_MB3259C.

Name of this pathway: Fatty acid metabolism - Mycobacterium tuberculosis variant bovis AF2122/97
KEGG pathway mbo01212
Class: Pathway map

Modules complete in this genome
beta-Oxidation, acyl-CoA synthesis (M00086)
Fatty acid biosynthesis, initiation (M00082)
Fatty acid biosynthesis, elongation (M00083)
beta-Oxidation (M00087)
